Tyrosine Biosynthesis (SMP0321811, PW327484)

Organism: Parabacteroides sp. 2_1_7
Category: Metabolite Pathway / Metabolic
Propagated by homology from SMP0000826

Summary:
Tyrosine is one of the amino acid used in protein synthesis. The tyrosine biosynthesis pathways is connected with the chorismate biosynthesis pathway. Chorismate biosynthesis produce the chorismate, which can further be converted to prephenate by T-protein. Combined with cofactor, NAD, prephenate has been further converted to 4-Hydroxyphenylpyruvic acid by T-protein with generated NADH and carbon dioxide. Tyrosine aminotransferase catalyzes 4-Hydroxyphenylpyruvic acid to tyrosine, and also converts glutamic acid to oxoglutaric acid. Tyrosine will be further catalyzed into various molecules such as 2-iminoacetate, p-Cresol, 5'Deoxyadenosine and L-Methionine; or it will be exported from cell via the lysine exporter.